AGORA2 Salmonella enterica subsp enterica serovar Anatum str 06 0532: Taurine and hypotaurine metabolism
Organism: Salmonella enterica subsp enterica serovar Anatum str 06 0532
3 reactions and 7 genes.

1. 3-Sulfoalanine Carboxy-Lyase (LCYSTCBOXL), EC 4.1.1.15, 4.1.1.29
   L-cysteate(1-) + H+ => CO2 + Taurine  (cytosol)
   Genes: WP_001278580.1 or WP_000978690.1

2. L-arginine:taurine amidinotransferase (TAUAT)
   L-arginine + Taurine <=> Ornithine + Taurocyamine  (cytosol)
   Genes: WP_000130175.1 or L089_RS0102025 or L089_RS0115255 or L089_RS0104350

3. Hypotaurine:NAD+ Oxidoreductase (r0381)
   H2O + Hypotaurine + NAD+ <=> H+ + NADH + Taurine  (cytosol)
   Genes: WP_000160764.1